Biosynthesis of secondary metabolites - Pseudomonas sp. NyZ201 (part 2 of 2)
KEGG pathway psny01110
Organism: Pseudomonas sp. NyZ201 (Prokaryotes > Bacteria > other Gammaproteobacteria > Pseudomonas)
Genes are placed on KEGG's reference pathway by orthology. The organism may not use every step.
Only part of this genome's gene assignments is listed here.

Further reactions
* 1-Deoxypentalenate <=> 1-Deoxy-11beta-hydroxypentalenate. 1-Deoxypentalenate + 2-Oxoglutarate + Oxygen <=> 1-Deoxy-11beta-hydroxypentalenate + Succinate + CO2 (R10157, EC 1.14.11.35). Catalysed by 1-deoxypentalenic acid 11beta-hydroxylase: ACPFMA_13155.
* Anthraniloyl-CoA <=> 2-Methylquinolin-4-ol. Anthraniloyl-CoA + 2 Malonyl-CoA <=> 2-Methylquinolin-4-ol + 3 CO2 + 3 CoA (R12049, EC 2.3.1.-). Catalysed by acyl carrier protein: ACPFMA_01730.
* Indoleglycerol phosphate <=> Indole. Indoleglycerol phosphate <=> Indole + D-Glyceraldehyde 3-phosphate (R02340, EC 4.2.1.20). Catalysed by tryptophan synthase alpha chain: trpA.
* L-Methionine <=> S-Adenosyl-L-methionine. Orthophosphate + Diphosphate + S-Adenosyl-L-methionine <=> ATP + L-Methionine + H2O (R00177, EC 2.5.1.6). Catalysed by S-adenosylmethionine synthetase: metK (ACPFMA_26500).
* L-Serine <=> O-Acetyl-L-serine. L-Serine + Acetyl-CoA <=> O-Acetyl-L-serine + CoA (R00586, EC 2.3.1.30). Catalysed by serine O-acetyltransferase: cysE (ACPFMA_24035), epsC (ACPFMA_27800).
* 3-Methyl-2-oxobutanoic acid <=> 2-Dehydropantoate. 5,10-Methylenetetrahydrofolate + 3-Methyl-2-oxobutanoic acid + H2O <=> Tetrahydrofolate + 2-Dehydropantoate (R01226, EC 2.1.2.11). Catalysed by 3-methyl-2-oxobutanoate hydroxymethyltransferase: panB (ACPFMA_04180).
* (R)-Pantoate + beta-Alanine <=> Pantothenate. ATP + (R)-Pantoate + beta-Alanine <=> AMP + Diphosphate + Pantothenate (R02473, EC 6.3.2.1). Catalysed by pantoate--beta-alanine ligase: panC (ACPFMA_04175).
* dTDP-glucose <=> dTDP-4-oxo-6-deoxy-D-glucose. dTDP-glucose <=> dTDP-4-oxo-6-deoxy-D-glucose + H2O (R06513, EC 4.2.1.46). Catalysed by dTDP-glucose 4,6-dehydratase: rfbB (ACPFMA_27185).
* Prephenate <=> L-Arogenate. Oxaloacetate + L-Arogenate <=> L-Aspartate + Prephenate (R01731, EC 2.6.1.57). Catalysed by aromatic-amino-acid transaminase: ACPFMA_08115.
* L-Arogenate <=> L-Phenylalanine. L-Arogenate <=> L-Phenylalanine + H2O + CO2 (R00691, EC 4.2.1.51). Catalysed by chorismate mutase / prephenate dehydratase: pheA.
* 3-Dehydroshikimate <=> 3,4-Dihydroxybenzoate. 3-Dehydroshikimate <=> 3,4-Dihydroxybenzoate + H2O (R01627, EC 4.2.1.118). Catalysed by 3-dehydroshikimate dehydratase: quiC (ACPFMA_25230).
* L-Glutamate + L-Cysteine => gamma-L-Glutamyl-L-cysteine. ATP + L-Glutamate + L-Cysteine <=> ADP + Orthophosphate + gamma-L-Glutamyl-L-cysteine (R00894, EC 6.3.2.2). Catalysed by glutamate---cysteine ligase: gshA (ACPFMA_27635).
* trans,trans-Farnesyl diphosphate <=> di-trans,poly-cis-Undecaprenyl diphosphate. trans,trans-Farnesyl diphosphate + 8 Isopentenyl diphosphate <=> di-trans,poly-cis-Undecaprenyl diphosphate + 8 Diphosphate (R06447, EC 2.5.1.31). Catalysed by undecaprenyl diphosphate synthase: uppS (ACPFMA_22650).
* Acetyl-CoA <=> Malonyl-CoA. ATP + Acetyl-CoA + HCO3- <=> ADP + Orthophosphate + Malonyl-CoA (R00742, EC 6.4.1.2). Catalysed by acetyl-CoA carboxylase carboxyl transferase subunit beta: accD (ACPFMA_08245).
* Propanoyl-CoA + Acetyl-CoA <=> 2-Methylacetoacetyl-CoA. Propanoyl-CoA + Acetyl-CoA <=> CoA + 2-Methylacetoacetyl-CoA (R00927, EC 2.3.1.16). Catalysed by acetyl-CoA acyltransferase: ACPFMA_12000.
* cis-beta-D-Glucosyl-2-hydroxycinnamate <=> cis-2-Hydroxycinnamate. cis-beta-D-Glucosyl-2-hydroxycinnamate + H2O <=> cis-2-Hydroxycinnamate + D-Glucose (R04998, EC 3.2.1.21). Catalysed by beta-glucosidase: bglX (ACPFMA_05845).
* Acetaldehyde <=> Acetate. Acetaldehyde + NADP+ + H2O <=> Acetate + NADPH + H+ (R00711, EC 1.2.1.-). Catalysed by aldehyde dehydrogenase: exaC (ACPFMA_03465), exaC (ACPFMA_09670).
* Malonyl-CoA <=> Dodecanoyl-[acyl-carrier protein]. Malonyl-CoA + Acetyl-CoA <=> Dodecanoyl-[acyl-carrier protein] (R11671). Catalysed by enoyl-[acyl-carrier protein] reductase I: fabI (ACPFMA_18660).
* 4-Hydroxybenzoyl-CoA <=> 4-Hydroxybenzoate. 4-Hydroxybenzoyl-CoA + H2O <=> 4-Hydroxybenzoate + CoA (R01301, EC 3.1.2.23). Catalysed by 4-hydroxybenzoyl-CoA thioesterase: ybgC (ACPFMA_22235).
* Oxaloacetate <=> Phosphoenolpyruvate. ATP + Oxaloacetate <=> ADP + Phosphoenolpyruvate + CO2 (R00341, EC 4.1.1.49). Catalysed by phosphoenolpyruvate carboxykinase (ATP): ACPFMA_27685.
* Pyruvate <=> Phosphoenolpyruvate. ATP + Pyruvate <=> ADP + Phosphoenolpyruvate (R00200, EC 2.7.1.40). Catalysed by pyruvate kinase: pyk (ACPFMA_05620), pyk (ACPFMA_19490).
* Pyruvate <=> Acetyl-CoA. Pyruvate + CoA + NAD+ <=> Acetyl-CoA + CO2 + NADH + H+ (R00209, EC 1.2.1.104). Catalysed by pyruvate dehydrogenase E1 component: aceE (ACPFMA_02185); dihydrolipoyl dehydrogenase: lpdA.
* 4-Coumarate <=> 4-Hydroxystyrene. 4-Coumarate <=> 4-Hydroxystyrene + CO2 (R02952, EC 4.1.1.102). Catalysed by flavin prenyltransferase: ubiX.
* Feruloyl-CoA <=> 4-Hydroxy-3-methoxyphenyl-beta-hydroxypropanoyl-CoA. Feruloyl-CoA + H2O <=> 4-Hydroxy-3-methoxyphenyl-beta-hydroxypropanoyl-CoA (R05772, EC 4.1.2.61). Catalysed by feruloyl-CoA hydratase/lyase: ACPFMA_16130.
* 4-Hydroxy-3-methoxyphenyl-beta-hydroxypropanoyl-CoA <=> 4-Hydroxy-3-methoxy-benzaldehyde. 4-Hydroxy-3-methoxyphenyl-beta-hydroxypropanoyl-CoA <=> 4-Hydroxy-3-methoxy-benzaldehyde + Acetyl-CoA (R05773, EC 4.1.2.61). Catalysed by feruloyl-CoA hydratase/lyase: ACPFMA_16130.
* Sinapyl alcohol <=> Syringyl lignin (R03919, EC 1.11.1.21). Catalysed by catalase-peroxidase: katG (ACPFMA_06755).
* L-Tyrosine <=> 3-(4-Hydroxyphenyl)pyruvate. L-Tyrosine + 2-Oxoglutarate <=> 3-(4-Hydroxyphenyl)pyruvate + L-Glutamate (R00734, EC 2.6.1.57, 2.6.1.9). Catalysed by histidinol-phosphate aminotransferase: hisC; aromatic-amino-acid transaminase: ACPFMA_08115.
* Coniferyl alcohol <=> Guaiacyl lignin (R02596, EC 1.11.1.21). Catalysed by catalase-peroxidase: katG.
* 4-Coumaryl alcohol <=> p-Hydroxyphenyl lignin (R04007, EC 1.11.1.21). Catalysed by catalase-peroxidase: katG.
* Dimethylallyl diphosphate <=> tRNA containing 6-isopentenyladenosine. Dimethylallyl diphosphate + tRNA adenine <=> Diphosphate + tRNA containing 6-isopentenyladenosine (R01122, EC 2.5.1.75). Catalysed by tRNA dimethylallyltransferase: miaA (ACPFMA_26105).
* Menaquinone <=> Menaquinol. Menaquinone + H+ + NADH <=> Menaquinol + NAD+ (R02964, EC 1.6.5.2). Catalysed by NAD(P)H dehydrogenase (quinone): wrbA (ACPFMA_06855).
* Phylloquinol <=> Phylloquinone. Phylloquinone + NADH + H+ <=> Phylloquinol + NAD+ (R03816, EC 1.6.5.2). Catalysed by NAD(P)H dehydrogenase (quinone): wrbA.
* 2-Oxoglutarate <=> Succinyl-CoA. 2-Oxoglutarate + CoA + NAD+ <=> Succinyl-CoA + CO2 + NADH + H+ (R08549, EC 1.2.1.105). Catalysed by dihydrolipoyl dehydrogenase: lpdA; 2-oxoglutarate dehydrogenase E2 component (dihydrolipoamide succinyltransferase): odhB (ACPFMA_19035).
* L-Glutamate <=> 2-Oxoglutarate. 2 L-Glutamate + NADP+ <=> L-Glutamine + 2-Oxoglutarate + NADPH + H+ (R00114, EC 1.4.1.13). Catalysed by glutamate synthase (NADPH) large chain: gltB (ACPFMA_01600).
* L-Glutamate <=> L-Glutamyl 5-phosphate. ATP + L-Glutamate <=> ADP + L-Glutamyl 5-phosphate (R00239, EC 2.7.2.11). Catalysed by glutamate 5-kinase: proB (ACPFMA_24990).
* L-Glutamate <=> N-Acetyl-L-glutamate. Acetyl-CoA + L-Glutamate <=> CoA + N-Acetyl-L-glutamate (R00259, EC 2.3.1.1). Catalysed by amino-acid N-acetyltransferase: argA (ACPFMA_01115).
* N-Acetyl-L-glutamate <=> N-Acetyl-L-glutamate 5-phosphate. ATP + N-Acetyl-L-glutamate <=> ADP + N-Acetyl-L-glutamate 5-phosphate (R02649, EC 2.7.2.8). Catalysed by acetylglutamate kinase: argB (ACPFMA_28045).
* Uroporphyrinogen I <=> Coproporphyrinogen I. Uroporphyrinogen I <=> Coproporphyrinogen I + 4 CO2 (R04972, EC 4.1.1.37). Catalysed by uroporphyrinogen decarboxylase: hemE.
* Heme <=> Heme O. Heme + H2O + trans,trans-Farnesyl diphosphate <=> Heme O + Diphosphate (R07411, EC 2.5.1.141). Catalysed by heme o synthase: cyoE (ACPFMA_00305), cyoE (ACPFMA_24210).
* 3-Phospho-D-glycerate <=> 3-Phosphonooxypyruvate. 3-Phospho-D-glycerate + NAD+ <=> 3-Phosphonooxypyruvate + NADH + H+ (R01513, EC 1.1.1.95). Catalysed by D-3-phosphoglycerate dehydrogenase / 2-oxoglutarate reductase: serA (ACPFMA_01205), ACPFMA_17185.
* L-Serine <=> O-Phospho-L-serine. O-Phospho-L-serine + H2O <=> L-Serine + Orthophosphate (R00582, EC 3.1.3.3). Catalysed by phosphoserine phosphatase: serB (ACPFMA_26180); phosphoserine / homoserine phosphotransferase: thrH.
* O-Phospho-L-serine <=> 3-Phosphonooxypyruvate. O-Phospho-L-serine + 2-Oxoglutarate <=> 3-Phosphonooxypyruvate + L-Glutamate (R04173, EC 2.6.1.52). Catalysed by phosphoserine aminotransferase: serC (ACPFMA_07435).
* L-Cystathionine <=> L-Homocysteine. L-Cystathionine + H2O <=> L-Homocysteine + Ammonia + Pyruvate (R01286, EC 4.4.1.13). Catalysed by cysteine-S-conjugate beta-lyase: metC (ACPFMA_17545).
* L-Homocysteine <=> L-Methionine. 5-Methyltetrahydrofolate + L-Homocysteine <=> Tetrahydrofolate + L-Methionine (R00946, EC 2.1.1.13). Catalysed by 5-methyltetrahydrofolate--homocysteine methyltransferase: metH (ACPFMA_13700).
* 2-(2'-Methylthio)ethylmalic acid <=> 3-(2'-Methylthio)ethylmalic acid (R08620, EC 4.2.1.170). Catalysed by 3-isopropylmalate/(R)-2-methylmalate dehydratase large subunit: leuC.
* L-Homocysteine <=> L-Methionine. 5-Methyltetrahydropteroyltri-L-glutamate + L-Homocysteine <=> Tetrahydropteroyltri-L-glutamate + L-Methionine (R04405, EC 2.1.1.14). Catalysed by 5-methyltetrahydropteroyltriglutamate--homocysteine methyltransferase: metE (ACPFMA_17250).
* 2-Phospho-D-glycerate <=> Phosphoenolpyruvate. 2-Phospho-D-glycerate <=> Phosphoenolpyruvate + H2O (R00658, EC 4.2.1.11). Catalysed by enolase 1/2/3: eno (ACPFMA_22570).
* 2-Phospho-D-glycerate <=> 3-Phospho-D-glycerate (R01518, EC 5.4.2.12). Catalysed by 2,3-bisphosphoglycerate-independent phosphoglycerate mutase: gpmI (ACPFMA_26945).
* Ammonia <=> L-Glutamine. L-Glutamine + H2O <=> L-Glutamate + Ammonia (R00256, EC 3.5.1.2, 6.3.5.5). Catalysed by glutaminase: glsB (ACPFMA_17105); carbamoyl-phosphate synthase large subunit: carB; carbamoyl-phosphate synthase small subunit: carA.
* L-Proline <=> (S)-1-Pyrroline-5-carboxylate. L-Proline + NAD+ <=> (S)-1-Pyrroline-5-carboxylate + NADH + H+ (R01248, EC 1.5.1.2). Catalysed by pyrroline-5-carboxylate reductase: proC (ACPFMA_01495), proC (ACPFMA_12110).
* L-Proline <=> (S)-1-Pyrroline-5-carboxylate. L-Proline + NADP+ <=> (S)-1-Pyrroline-5-carboxylate + NADPH + H+ (R01251, EC 1.5.1.2). Catalysed by pyrroline-5-carboxylate reductase: proC.
* L-Proline <=> (S)-1-Pyrroline-5-carboxylate. L-Proline + Quinone <=> (S)-1-Pyrroline-5-carboxylate + Hydroquinone (R01253, EC 1.5.5.2). Catalysed by RHH-type transcriptional regulator, proline utilization regulon repressor / proline dehydrogenase / delta 1-pyrroline-5-carboxylate dehydrogenase: putA (ACPFMA_26400).
* ATP + Glycerol <=> ADP + sn-Glycerol 3-phosphate (R00847, EC 2.7.1.30). Catalysed by glycerol kinase: glpK (ACPFMA_06270).
* Phosphatidylserine <=> Phosphatidylethanolamine. Phosphatidylserine <=> Phosphatidylethanolamine + CO2 (R02055, EC 4.1.1.65). Catalysed by phosphatidylserine decarboxylase: asd (ACPFMA_26175).
* ADP <=> ATP. ATP + NDP <=> ADP + Nucleoside triphosphate (R00331, EC 2.7.4.6). Catalysed by nucleoside-diphosphate kinase: ndk (ACPFMA_23990).
* N-Acetyl-L-glutamate 5-semialdehyde <=> N-Acetyl-L-glutamate 5-phosphate. N-Acetyl-L-glutamate 5-semialdehyde + Orthophosphate + NADP+ <=> N-Acetyl-L-glutamate 5-phosphate + NADPH + H+ (R03443, EC 1.2.1.38). Catalysed by N-acetyl-gamma-glutamyl-phosphate reductase: argC (ACPFMA_02755).
* sn-Glycerol 3-phosphate <=> Glycerone phosphate. sn-Glycerol 3-phosphate + NAD+ <=> Glycerone phosphate + NADH + H+ (R00842, EC 1.1.1.94). Catalysed by glycerol-3-phosphate dehydrogenase (NAD(P)+): ACPFMA_18935.
* sn-Glycerol 3-phosphate <=> Glycerone phosphate. sn-Glycerol 3-phosphate + NADP+ <=> Glycerone phosphate + NADPH + H+ (R00844, EC 1.1.1.94). Catalysed by glycerol-3-phosphate dehydrogenase (NAD(P)+): ACPFMA_18935.
* sn-Glycerol 3-phosphate <=> Glycerone phosphate. sn-Glycerol 3-phosphate + FAD <=> Glycerone phosphate + FADH2 (R00848, EC 1.1.5.3). Catalysed by glycerol-3-phosphate dehydrogenase: glpD (ACPFMA_06260).
* sn-Glycerol 3-phosphate <=> 1-Acyl-sn-glycerol 3-phosphate. sn-Glycerol 3-phosphate + Acyl-CoA <=> 1-Acyl-sn-glycerol 3-phosphate + CoA (R00851, EC 2.3.1.15). Catalysed by glycerol-3-phosphate O-acyltransferase: plsB (ACPFMA_22750).
* D-Ribulose 5-phosphate <=> D-Xylulose 5-phosphate (R01529, EC 5.1.3.1). Catalysed by ribulose-phosphate 3-epimerase: rpe (ACPFMA_02675).
* 2-Polyprenyl-6-methoxyphenol <=> 2-Polyprenyl-6-methoxy-1,4-benzoquinone. 2-Polyprenyl-6-methoxyphenol + Oxygen <=> 2-Polyprenyl-6-methoxy-1,4-benzoquinone + H2O (R08773, EC 1.14.13.-). Catalysed by 2-octaprenyl-6-methoxyphenol hydroxylase: ubiH.
* D-Fructose 1,6-bisphosphate <=> Glycerone phosphate + D-Glyceraldehyde 3-phosphate (R01068, EC 4.1.2.13). Catalysed by fructose-bisphosphate aldolase, class II: fba (ACPFMA_26465).
* D-Glyceraldehyde 3-phosphate <=> Glycerone phosphate (R01015, EC 5.3.1.1). Catalysed by triosephosphate isomerase (TIM): tpiA (ACPFMA_04085).
* D-Ribose 5-phosphate <=> D-Ribulose 5-phosphate (R01056, EC 5.3.1.6). Catalysed by ribose 5-phosphate isomerase A: rpiA (ACPFMA_01230).
* D-Glyceraldehyde 3-phosphate + Sedoheptulose 7-phosphate <=> D-Erythrose 4-phosphate + D-Fructose 6-phosphate. Sedoheptulose 7-phosphate + D-Glyceraldehyde 3-phosphate <=> D-Erythrose 4-phosphate + D-Fructose 6-phosphate (R08575, EC 2.2.1.2). Catalysed by transaldolase: tal (ACPFMA_09025).
* 2-Oxoadipate <=> Glutaryl-CoA. 2-Oxoadipate + CoA + NAD+ <=> Glutaryl-CoA + CO2 + NADH + H+ (R01933, EC 1.2.1.-). Catalysed by dihydrolipoyl dehydrogenase: lpdA; 2-oxoglutarate dehydrogenase E2 component (dihydrolipoamide succinyltransferase): odhB.
* Glutaryl-CoA <=> Crotonoyl-CoA. Glutaryl-CoA + Electron-transferring flavoprotein <=> Crotonoyl-CoA + Reduced electron-transferring flavoprotein + CO2 (R02488, EC 1.3.8.6). Catalysed by glutaryl-CoA dehydrogenase: ACPFMA_00550.
* Indole <=> L-Tryptophan. L-Serine + Indole <=> L-Tryptophan + H2O (R00674, EC 4.2.1.20). Catalysed by tryptophan synthase alpha chain: trpA.
* Urea-1-carboxylate <=> CO2. Urea-1-carboxylate + H2O <=> 2 CO2 + 2 Ammonia (R00005, EC 3.5.1.54). Catalysed by allophanate hydrolase: atzF (ACPFMA_10495).
* L-Arginine <=> L-Citrulline. L-Arginine + H2O <=> L-Citrulline + Ammonia (R00552, EC 3.5.3.6). Catalysed by arginine deiminase: arcA (ACPFMA_23455).
* L-Arginine <=> Agmatine. L-Arginine <=> Agmatine + CO2 (R00566, EC 4.1.1.19). Catalysed by arginine decarboxylase: speA (ACPFMA_25635).
* (S)-Malate <=> Fumarate. (S)-Malate <=> Fumarate + H2O (R01082, EC 4.2.1.2). Catalysed by fumarate hydratase, class I: ACPFMA_05610.
* D-Glucose 1-phosphate <=> alpha-D-Glucose 6-phosphate (R00959, EC 5.4.2.2). Catalysed by phosphoglucomutase: pgm (ACPFMA_13540).
* alpha-D-Glucose 6-phosphate <=> beta-D-Glucose 6-phosphate (R02739, EC 5.3.1.9). Catalysed by glucose-6-phosphate isomerase: pgi (ACPFMA_04170).
* beta-D-Glucose 6-phosphate <=> D-Glucono-1,5-lactone 6-phosphate. beta-D-Glucose 6-phosphate + NADP+ <=> D-Glucono-1,5-lactone 6-phosphate + NADPH + H+ (R02736, EC 1.1.1.363, 1.1.1.49). Catalysed by glucose-6-phosphate 1-dehydrogenase: zwf (ACPFMA_14390), zwf (ACPFMA_23370), zwf (ACPFMA_28400).
* D-Glucono-1,5-lactone 6-phosphate <=> 6-Phospho-D-gluconate. D-Glucono-1,5-lactone 6-phosphate + H2O <=> 6-Phospho-D-gluconate (R02035, EC 3.1.1.31). Catalysed by 6-phosphogluconolactonase: pgl (ACPFMA_23365); 6-phosphogluconolactonase: ACPFMA_10835, ACPFMA_21870.
* beta-D-Glucose 6-phosphate <=> D-Glucono-1,5-lactone 6-phosphate. beta-D-Glucose 6-phosphate + NAD+ <=> D-Glucono-1,5-lactone 6-phosphate + NADH + H+ (R10907, EC 1.1.1.363). Catalysed by glucose-6-phosphate 1-dehydrogenase: zwf.
* alpha-D-Glucose 6-phosphate <=> beta-D-Fructose 6-phosphate (R02740, EC 5.3.1.9). Catalysed by glucose-6-phosphate isomerase: pgi.
* alpha-D-Glucose 6-phosphate <=> D-Fructose 6-phosphate (R13199, EC 5.3.1.9). Catalysed by glucose-6-phosphate isomerase: pgi.
* D-Glucose 1-phosphate <=> D-Glucose 6-phosphate (R08639, EC 5.4.2.2). Catalysed by phosphoglucomutase: pgm.
* D-Glucose 6-phosphate <=> D-Fructose 6-phosphate (R00771, EC 5.3.1.9). Catalysed by glucose-6-phosphate isomerase: pgi.
* 1D-myo-Inositol 3-phosphate <=> myo-Inositol. 1D-myo-Inositol 3-phosphate + H2O <=> myo-Inositol + Orthophosphate (R01187, EC 3.1.3.25). Catalysed by myo-inositol-1(or 4)-monophosphatase: suhB (ACPFMA_24045).
* Starch <=> D-Glucose 1-phosphate. Starch + Orthophosphate <=> Amylose + D-Glucose 1-phosphate (R02111, EC 2.4.1.1). Catalysed by glycogen phosphorylase: ACPFMA_26875; 4-alpha-glucanotransferase: malQ (ACPFMA_15775).
* Starch <=> Maltose + Dextrin. Starch <=> Dextrin + Maltose (R02112, EC 3.2.1.1). Catalysed by maltose alpha-D-glucosyltransferase / alpha-amylase: treS (ACPFMA_15815).
* Maltodextrin <=> Maltose. Maltodextrin + H2O <=> Maltose (R11262, EC 3.2.1.1). Catalysed by maltose alpha-D-glucosyltransferase / alpha-amylase: treS.
* L-Homoserine <=> O-Succinyl-L-homoserine. Succinyl-CoA + L-Homoserine <=> CoA + O-Succinyl-L-homoserine (R01777, EC 2.3.1.46). Catalysed by homoserine O-acetyltransferase/O-succinyltransferase: metX (ACPFMA_01485).
* Succinate <=> Succinyl-CoA. ATP + Succinate + CoA <=> ADP + Orthophosphate + Succinyl-CoA (R00405, EC 6.2.1.5). Catalysed by succinyl-CoA synthetase alpha subunit: sucD (ACPFMA_19020); succinyl-CoA synthetase beta subunit: sucC (ACPFMA_19025).
* Succinate <=> Fumarate. Quinone + Succinate <=> Hydroquinone + Fumarate (R02164, EC 1.3.5.1). Catalysed by succinate dehydrogenase flavoprotein subunit: sdhA (ACPFMA_19050); succinate dehydrogenase membrane anchor subunit: sdhD (ACPFMA_19055).
* dTDP-L-rhamnose <=> dTDP-3-O-methyl-beta-L-rhamnose. S-Adenosyl-L-methionine + dTDP-L-rhamnose <=> S-Adenosyl-L-homocysteine + dTDP-3-O-methyl-beta-L-rhamnose (R11469, EC 2.1.1.-). Catalysed by dTDP-rhamnose C3-O-methyltransferase: ACPFMA_21010.
* Fe-coproporphyrin III <=> Coproporphyrin III. Fe-coproporphyrin III + 2 H+ <=> Coproporphyrin III + Fe2+ (R11329, EC 4.99.1.9). Catalysed by protoporphyrin/coproporphyrin ferrochelatase: hemH.
* AMP <=> ADP. ATP + AMP <=> 2 ADP (R00127, EC 2.7.4.3). Catalysed by adenylate kinase: adk (ACPFMA_22830).
* IMP <=> 1-(5'-Phosphoribosyl)-5-formamido-4-imidazolecarboxamide. IMP + H2O <=> 1-(5'-Phosphoribosyl)-5-formamido-4-imidazolecarboxamide (R01127, EC 3.5.4.10). Catalysed by phosphoribosylaminoimidazolecarboxamide formyltransferase / IMP cyclohydrolase: purH (ACPFMA_25715).
* Xanthosine 5'-phosphate <=> Xanthosine. Xanthosine 5'-phosphate + H2O <=> Xanthosine + Orthophosphate (R02719, EC 3.1.3.5). Catalysed by 5'/3'-nucleotidase: surE (ACPFMA_22530).
* L-Asparagine <=> L-Aspartate. L-Asparagine + H2O <=> L-Aspartate + Ammonia (R00485, EC 3.5.1.1). Catalysed by L-asparaginase: ACPFMA_03160.
* Sulfate <=> Adenylyl sulfate. ATP + Sulfate <=> Diphosphate + Adenylyl sulfate (R00529, EC 2.7.7.4). Catalysed by bifunctional enzyme CysN/CysC: cysN (ACPFMA_05165); sulfate adenylyltransferase subunit 2: cysD (ACPFMA_05160).
* N-Acetylornithine <=> L-Ornithine. N-Acetylornithine + H2O <=> Acetate + L-Ornithine (R00669, EC 3.5.1.16). Catalysed by acetylornithine deacetylase: argE (ACPFMA_01110), argE (ACPFMA_16800).
* Ethanol <=> Acetaldehyde. Ethanol + NAD+ <=> Acetaldehyde + NADH + H+ (R00754, EC 1.1.1.1). Catalysed by alcohol dehydrogenase, propanol-preferring: ACPFMA_21170.
* 5-Phosphoribosylamine <=> 5-Phospho-alpha-D-ribose 1-diphosphate. 5-Phosphoribosylamine + Diphosphate + L-Glutamate <=> L-Glutamine + 5-Phospho-alpha-D-ribose 1-diphosphate + H2O (R01072, EC 2.4.2.14). Catalysed by amidophosphoribosyltransferase: purF (ACPFMA_08265).
* Butanoyl-CoA <=> Crotonoyl-CoA. Butanoyl-CoA + FAD <=> FADH2 + Crotonoyl-CoA (R01175, EC 1.3.8.1, 1.3.8.7). Catalysed by butyryl-CoA dehydrogenase: ACPFMA_13190; acyl-CoA dehydrogenase: ACPFMA_10060.
* (S)-3-Hydroxybutanoyl-CoA <=> Acetoacetyl-CoA. (S)-3-Hydroxybutanoyl-CoA + NAD+ <=> Acetoacetyl-CoA + NADH + H+ (R01975, EC 1.1.1.35). Catalysed by 3-hydroxyacyl-CoA dehydrogenase / enoyl-CoA hydratase / 3-hydroxybutyryl-CoA epimerase / enoyl-CoA isomerase: fadB (ACPFMA_08860).
* Prunasin <=> Mandelonitrile. Prunasin + H2O <=> Mandelonitrile + D-Glucose (R02558, EC 3.2.1.21). Catalysed by beta-glucosidase: bglX.
* Prunasin <=> Amygdalin. Prunasin + D-Glucose <=> Amygdalin + H2O (R02985, EC 3.2.1.21). Catalysed by beta-glucosidase: bglX.
* (S)-3-Hydroxybutanoyl-CoA <=> Crotonoyl-CoA. (S)-3-Hydroxybutanoyl-CoA <=> Crotonoyl-CoA + H2O (R03026, EC 4.2.1.17). Catalysed by 3-hydroxyacyl-CoA dehydrogenase / enoyl-CoA hydratase / 3-hydroxybutyryl-CoA epimerase / enoyl-CoA isomerase: fadB.
* (S)-2-Methylbutanoyl-CoA <=> 2-Methylbut-2-enoyl-CoA. (S)-2-Methylbutanoyl-CoA + Acceptor <=> 2-Methylbut-2-enoyl-CoA + Reduced acceptor (R03172, EC 1.3.8.1, 1.3.8.7). Catalysed by butyryl-CoA dehydrogenase: ACPFMA_13190; acyl-CoA dehydrogenase: ACPFMA_10060.
* 5-Phosphoribosylamine <=> 5'-Phosphoribosylglycinamide. ATP + 5-Phosphoribosylamine + Glycine <=> ADP + Orthophosphate + 5'-Phosphoribosylglycinamide (R04144, EC 6.3.4.13). Catalysed by phosphoribosylamine---glycine ligase: purD (ACPFMA_25720).
* 5'-Phosphoribosylglycinamide <=> 5'-Phosphoribosyl-N-formylglycinamide. 10-Formyltetrahydrofolate + 5'-Phosphoribosylglycinamide <=> Tetrahydrofolate + 5'-Phosphoribosyl-N-formylglycinamide (R04325, EC 2.1.2.2). Catalysed by phosphoribosylglycinamide formyltransferase 1: purN (ACPFMA_06940), purN (ACPFMA_07565).
* 5'-Phosphoribosyl-N-formylglycinamide <=> 2-(Formamido)-N1-(5'-phosphoribosyl)acetamidine. ATP + 5'-Phosphoribosyl-N-formylglycinamide + L-Glutamine + H2O <=> ADP + Orthophosphate + 2-(Formamido)-N1-(5'-phosphoribosyl)acetamidine + L-Glutamate (R04463, EC 6.3.5.3). Catalysed by phosphoribosylformylglycinamidine synthase: purL (ACPFMA_23180).
* 2-(Formamido)-N1-(5'-phosphoribosyl)acetamidine <=> Aminoimidazole ribotide. ATP + 2-(Formamido)-N1-(5'-phosphoribosyl)acetamidine <=> ADP + Orthophosphate + Aminoimidazole ribotide (R04208, EC 6.3.3.1). Catalysed by phosphoribosylformylglycinamidine cyclo-ligase: purM (ACPFMA_06945).
* 1-(5-Phospho-D-ribosyl)-5-amino-4-imidazolecarboxylate <=> 1-(5'-Phosphoribosyl)-5-amino-4-(N-succinocarboxamide)-imidazole. ATP + 1-(5-Phospho-D-ribosyl)-5-amino-4-imidazolecarboxylate + L-Aspartate <=> ADP + Orthophosphate + 1-(5'-Phosphoribosyl)-5-amino-4-(N-succinocarboxamide)-imidazole (R04591, EC 6.3.2.6). Catalysed by phosphoribosylaminoimidazole-succinocarboxamide synthase: purC (ACPFMA_21075).
* 1-(5'-Phosphoribosyl)-5-amino-4-(N-succinocarboxamide)-imidazole <=> 1-(5'-Phosphoribosyl)-5-amino-4-imidazolecarboxamide. 1-(5'-Phosphoribosyl)-5-amino-4-(N-succinocarboxamide)-imidazole <=> Fumarate + 1-(5'-Phosphoribosyl)-5-amino-4-imidazolecarboxamide (R04559, EC 4.3.2.2). Catalysed by adenylosuccinate lyase: purB (ACPFMA_10260).
* 1-(5'-Phosphoribosyl)-5-amino-4-imidazolecarboxamide <=> 1-(5'-Phosphoribosyl)-5-formamido-4-imidazolecarboxamide. 10-Formyltetrahydrofolate + 1-(5'-Phosphoribosyl)-5-amino-4-imidazolecarboxamide <=> Tetrahydrofolate + 1-(5'-Phosphoribosyl)-5-formamido-4-imidazolecarboxamide (R04560, EC 2.1.2.3). Catalysed by phosphoribosylaminoimidazolecarboxamide formyltransferase / IMP cyclohydrolase: purH.
* (2S,3S)-3-Hydroxy-2-methylbutanoyl-CoA <=> 2-Methylacetoacetyl-CoA. (2S,3S)-3-Hydroxy-2-methylbutanoyl-CoA + NAD+ <=> 2-Methylacetoacetyl-CoA + NADH + H+ (R04203, EC 1.1.1.35). Catalysed by 3-hydroxyacyl-CoA dehydrogenase / enoyl-CoA hydratase / 3-hydroxybutyryl-CoA epimerase / enoyl-CoA isomerase: fadB.
* (2S,3S)-3-Hydroxy-2-methylbutanoyl-CoA <=> 2-Methylbut-2-enoyl-CoA. (2S,3S)-3-Hydroxy-2-methylbutanoyl-CoA <=> 2-Methylbut-2-enoyl-CoA + H2O (R04204, EC 4.2.1.17). Catalysed by 3-hydroxyacyl-CoA dehydrogenase / enoyl-CoA hydratase / 3-hydroxybutyryl-CoA epimerase / enoyl-CoA isomerase: fadB.
* Ethanol <=> Acetaldehyde. Ethanol + 2 Ferricytochrome c <=> 2 Ferrocytochrome c + Acetaldehyde + 2 H+ (R05198, EC 1.1.2.8). Catalysed by alcohol dehydrogenase (cytochrome c): exaA (ACPFMA_13985).
* 2-Octaprenyl-3-methyl-5-hydroxy-6-methoxy-1,4-benzoquinone <=> Ubiquinone-8. 2-Octaprenyl-3-methyl-5-hydroxy-6-methoxy-1,4-benzoquinone + S-Adenosyl-L-methionine <=> Ubiquinone-8 + S-Adenosyl-L-homocysteine (R05614, EC 2.1.1.64). Catalysed by 2-polyprenyl-6-hydroxyphenyl methylase / 3-demethylubiquinone-9 3-methyltransferase: ubiG.
* UDP-glucose <=> D-Glucose 1-phosphate. UTP + D-Glucose 1-phosphate <=> Diphosphate + UDP-glucose (R00289, EC 2.7.7.9). Catalysed by UTP--glucose-1-phosphate uridylyltransferase: galU (ACPFMA_16430).
* (S)-3-Methyl-2-oxopentanoic acid + Enzyme N6-(lipoyl)lysine <=> [Dihydrolipoyllysine-residue (2-methylpropanoyl)transferase] S-(2-methylbutanoyl)dihydrolipoyllysine + CO2 (R04225, EC 1.2.4.4). Catalysed by 2-oxoisovalerate dehydrogenase E1 component subunit alpha: ACPFMA_20030.
* Enzyme N6-(dihydrolipoyl)lysine + NAD+ <=> Enzyme N6-(lipoyl)lysine + NADH + H+ (R07618, EC 1.8.1.4). Catalysed by dihydrolipoyl dehydrogenase: lpdA.

Other genes on the map
* glpE (ACPFMA_02590): thiosulfate sulfurtransferase [K02439; EC 2.8.1.1]
* plsX (ACPFMA_08040): phosphate acyltransferase [K03621; EC 2.3.1.274]
* aguB (ACPFMA_10925): N-carbamoylputrescine amidase [K12251; EC 3.5.1.53]

Modules complete in this genome
* Valine/isoleucine biosynthesis, pyruvate => valine / 2-oxobutanoate => isoleucine (M00019)
* Cysteine biosynthesis, serine => cysteine (M00021)
* Shikimate pathway, phosphoenolpyruvate + erythrose-4P => chorismate (M00022)
* Tryptophan biosynthesis, chorismate => tryptophan (M00023)
* Phenylalanine biosynthesis, chorismate => phenylpyruvate => phenylalanine (M00024)
* Riboflavin biosynthesis, plants and bacteria, GTP => riboflavin/FMN/FAD (M00125)
* Histidine biosynthesis, PRPP => histidine (M00026)
* Ubiquinone biosynthesis, prokaryotes, chorismate (+ polyprenyl-PP) => ubiquinol (M00117)
* Heme biosynthesis, plants and bacteria, glutamate => heme (M00121)
* Leucine biosynthesis, 2-oxoisovalerate => 2-oxoisocaproate (M00432)
* dTDP-L-Rha biosynthesis, Glc-1P => dTDP-L-Rha (M00793)
